# Cardiolipin Biosynthesis CL(i-14:0/i-14:0/i-20:0/i-12:0) (SMP0062549, PW063501)

Organism: Homo sapiens
Category: Disease

## Summary
Cardiolipin (CL) is an important component of the inner mitochondrial membrane where it constitutes about 20% of the total lipid composition. It is essential for the optimal function of numerous enzymes that are involved in mitochondrial energy metabolism. (Wikipedia) Cardiolipin biosynthesis occurs mainly in the mitochondria, but there also exists an alternative synthesis route for CDP-diacylglycerol that takes place in the endoplasmic reticulum. This second route may supplement this pathway. All membrane-localized enzymes are coloured dark green in the image. First, dihydroxyacetone phosphate (or glycerone phosphate) from glycolysis is used by the cytosolic enzyme glycerol-3-phosphate dehydrogenase [NAD(+)] to synthesize sn-glycerol 3-phosphate. Second, the mitochondrial outer membrane enzyme glycerol-3-phosphate acyltransferase esterifies an acyl-group to the sn-1 position of sn-glycerol 3-phosphate to form 1-acyl-sn-glycerol 3-phosphate (lysophosphatidic acid or LPA). Third, the enzyme 1-acyl-sn-glycerol-3-phosphate acyltransferase converts LPA into phosphatidic acid (PA or 1,2-diacyl-sn-glycerol 3-phosphate) by esterifying an acyl-group to the sn-2 position of the glycerol backbone. PA is then transferred to the inner mitochondrial membrane to continue cardiolipin synthesis. Fourth, magnesium-dependent phosphatidate cytidylyltransferase catalyzes the conversion of PA into CDP-diacylglycerol. Fifth, CDP-diacylglycerol--glycerol-3-phosphate 3-phosphatidyltransferase synthesizes phosphatidylglycerophosphate (PGP). Sixth, phosphatidylglycerophosphatase and protein-tyrosine phosphatase dephosphorylates PGP to form phosphatidylglycerol (PG). Last, cardiolipin synthase catalyzes the synthesis of cardiolipin by transferring a phosphatidyl group from a second CDP-diacylglycerol to PG. It requires a divalent metal cation cofactor. Newly synthesized cardiolipins undergo remodeling, a process carried out by the enzyme tafazzin. A mutated tafazzin gene disrupts this post-synthetic remodeling and causes Barth syndrome (BTHS), an X-linked human disease (PMID: 16973164). BTHS patients seem to lack acyl specificity and consequently, many potential cardiolipin species can exist (PMID: 16226238).

## Steps
1. NADH + Dihydroxyacetone phosphate + Hydrogen Ion => NAD + Glycerol 3-phosphate; catalyst: Glycerol-3-phosphate dehydrogenase [NAD(+)], cytoplasmic (GPD1)
2. Isotetradecanoyl-CoA + Glycerol 3-phosphate => Coenzyme A + LPA(i-14:0/0:0); catalyst: Glycerol-3-phosphate acyltransferase 1, mitochondrial (GPAM)
3. LPA(i-14:0/0:0) + Isotetradecanoyl-CoA => Coenzyme A + PA(i-14:0/i-14:0); catalyst: 1-acyl-sn-glycerol-3-phosphate acyltransferase epsilon (AGPAT5)
4. PA(i-14:0/i-14:0) + Cytidine triphosphate => CDP-DG(i-14:0/i-14:0) + Pyrophosphate; catalyst: Phosphatidate cytidylyltransferase 2 (CDS2); EC 2.7.7.41
5. CDP-DG(i-14:0/i-14:0) + Glycerol 3-phosphate => Cytidine monophosphate + PGP(i-14:0/i-14:0); catalyst: CDP-diacylglycerol--glycerol-3-phosphate 3-phosphatidyltransferase, mitochondrial (PGS1); EC 2.7.8.5
6. PGP(i-14:0/i-14:0) + Water => PG(i-14:0/i-14:0) + Phosphate; catalyst: Phosphatidylglycerophosphatase and protein-tyrosine phosphatase 1 (PTPMT1)
7. PG(i-14:0/i-14:0) + CDP-DG(i-20:0/i-12:0) => Cytidine monophosphate + CL(i-14:0/i-14:0/i-20:0/i-12:0); catalyst: Cardiolipin synthase (CRLS1)

## Linked pathways
Glycolysis via Dihydroxyacetone phosphate

## Proteins
Phosphatidate cytidylyltransferase 2 (CDS2, O95674); Cardiolipin synthase (CRLS1, Q9UJA2); CDP-diacylglycerol--glycerol-3-phosphate 3-phosphatidyltransferase, mitochondrial (PGS1, Q32NB8); Glycerol-3-phosphate acyltransferase 1, mitochondrial (GPAM, Q9HCL2); Glycerol-3-phosphate dehydrogenase [NAD(+)], cytoplasmic (GPD1, P21695); Phosphatidylglycerophosphatase and protein-tyrosine phosphatase 1 (PTPMT1, Q8WUK0); 1-acyl-sn-glycerol-3-phosphate acyltransferase epsilon (AGPAT5, Q9NUQ2)

## Metabolites
CDP-DG(i-14:0/i-14:0); CDP-DG(i-20:0/i-12:0); CL(i-14:0/i-14:0/i-20:0/i-12:0); Coenzyme A; Cytidine monophosphate; Cytidine triphosphate; Dihydroxyacetone phosphate; Glycerol 3-phosphate; Hydrogen Ion; Isotetradecanoyl-CoA; LPA(i-14:0/0:0); NAD; NADH; PA(i-14:0/i-14:0); PG(i-14:0/i-14:0); PGP(i-14:0/i-14:0); Phosphate; Pyrophosphate; Water

## References
PMID 16678169, PMID 21173190, PMID 22409430, PMID 18238778, PMID 16460752, PMID 24549054, PMID 7772607, PMID 14702039, PMID 17974005